CHCC5614 (Chrats-Melkonian/mi_cheese): Transport, Outer Membrane Porin
Organism: an organism or community that the file does not name
48 reactions and 1 gene.
The model file names no subsystems; reactions are grouped by the subsystem or pathway that their identifiers have in BiGG, VMH, KEGG or MetaCyc, so a group may be only a fragment of its pathway.

reaction | equation | compartment | EC | gene rule | PMID
23cAMP transport via diffusion (extracellular to periplasm) | 2',3'-Cyclic AMP [extracellular space] <-> 2',3'-Cyclic AMP [periplasm] | several | - | - | -
23cCMP transport via diffusion (extracellular to periplasm) | 2',3'-Cyclic CMP [extracellular space] <-> 2',3'-Cyclic CMP [periplasm] | several | - | - | -
23cGMP transport via diffusion (extracellular to periplasm) | 2',3'-Cyclic GMP [extracellular space] <-> 2',3'-Cyclic GMP [periplasm] | several | - | - | -
23cUMP transport via diffusion (extracellular to periplasm) | 2',3'-Cyclic UMP [extracellular space] <-> 2',3'-Cyclic UMP [periplasm] | several | - | - | -
D Glycerate 2 phosphate transport via diffusion extracellular to periplasm | D-Glycerate 2-phosphate [extracellular space] <-> D-Glycerate 2-phosphate [periplasm] | several | - | - | -
3 hydroxyphenylacetic acid transport via diffusion extracellular to periplasm | 3 Hydroxyphenylacetic acid [extracellular space] <-> 3 Hydroxyphenylacetic acid [periplasm] | several | - | CHCC5614_ID_8_13 | -
3 Phospho D glycerate transport via diffusion extracellular to periplasm | 3-Phospho-D-glycerate [extracellular space] <-> 3-Phospho-D-glycerate [periplasm] | several | - | - | -
L-alanine transport via diffusion (extracellular to periplasm) | L-Alanine [extracellular space] <-> L-Alanine [periplasm] | several | - | - | -
GlcNAc-anhMurNAc transport via diffusion (extracellular to periplasm) | N-Acetyl-D-glucosamine(anhydrous)N-Acetylmuramic acid [extracellular space] <-> N-Acetyl-D-glucosamine(anhydrous)N-Acetylmuramic acid [periplasm] | several | - | - | -
L-arabinose transport via diffusion (extracellular to periplasm) | L-Arabinose [extracellular space] <-> L-Arabinose [periplasm] | several | - | - | -
Arbutin transport via diffusion (extracellular to periplasm) | Arbutin [extracellular space] -> Arbutin [periplasm] | several | - | - | -
L-arginine transport via diffusion (extracellular to periplasm) | L-Arginine [extracellular space] <-> L-Arginine [periplasm] | several | - | - | -
Arsenite transport via diffusion (extracellular to periplasm) | Arsenite [extracellular space] <-> Arsenite [periplasm] | several | - | - | -
L-aspartate transport via diffusion (extracellular to periplasm) | L-Aspartate [extracellular space] <-> L-Aspartate [periplasm] | several | - | - | -
Beta-alanine transport via diffusion (extracellular to periplasm) | Beta-Alanine [extracellular space] <-> Beta-Alanine [periplasm] | several | - | - | -
Calcium (Ca+2) transport via diffusion (extracellular to periplasm) | Calcium [extracellular space] <-> Calcium [periplasm] | several | 3.6.3.8 | - | -
Cadmium (Cd+2) transport via diffusion (extracellular to periplasm) | Cadmium [extracellular space] <-> Cadmium [periplasm] | several | - | - | -
L-Cysteinylglycine transport via diffusion (extracellular to periplasm) | Cys-Gly [extracellular space] <-> Cys-Gly [periplasm] | several | - | - | -
Chloride (Cl-1) transport via diffusion (extracellular to periplasm) | Chloride [extracellular space] <-> Chloride [periplasm] | several | - | - | -
L-carnitine transport via diffusion (extracellular to periplasm) | L-Carnitine [extracellular space] <-> L-Carnitine [periplasm] | several | - | - | -
Copper (Cu+1) transport via diffusion (extracellular to periplasm) | Cu+ [extracellular space] <-> Cu+ [periplasm] | several | - | - | -
D-arabinose transport via diffusion (extracellular to periplasm) | D Arabinose [extracellular space] <-> D Arabinose [periplasm] | several | - | CHCC5614_ID_8_13 | -
D-serine transport via diffusion (extracellular to periplasm) | D-Serine [extracellular space] <-> D-Serine [periplasm] | several | - | - | -
Iron (II) transport via diffusion (extracellular to periplasm) | Fe2+ [extracellular space] <-> Fe2+ [periplasm] | several | - | - | -
D-fructose transport via diffusion (extracellular to periplasm) | D-Fructose [extracellular space] <-> D-Fructose [periplasm] | several | - | - | -
D-galactose transport via diffusion (extracellular to periplasm) | D-Galactose [extracellular space] <-> D-Galactose [periplasm] | several | - | - | -
Gamma-butyrobetaine transport via diffusion (extracellular to periplasm) | Gamma-butyrobetaine [extracellular space] <-> Gamma-butyrobetaine [periplasm] | several | - | - | -
L-glutamine transport via diffusion (extracellular to periplasm) | L-Glutamine [extracellular space] <-> L-Glutamine [periplasm] | several | - | - | -
L-glutamate transport via diffusion (extracellular to periplasm) | L-Glutamate [extracellular space] <-> L-Glutamate [periplasm] | several | - | - | -
Glycine betaine transport via diffusion (extracellular to periplasm) | Glycine betaine [extracellular space] <-> Glycine betaine [periplasm] | several | - | - | -
Glycine transport via diffusion (extracellular to periplasm) | Glycine [extracellular space] <-> Glycine [periplasm] | several | - | - | -
Guanosine transport via diffusion (extracellular to periplasm) | Guanosine [extracellular space] <-> Guanosine [periplasm] | several | - | - | -
H2O transport via diffusion (extracellular to periplasm) | H2O [extracellular space] <-> H2O [periplasm] | several | - | none (spontaneous) | -
L-lysine transport via diffusion (extracellular to periplasm) | L-Lysine [extracellular space] <-> L-Lysine [periplasm] | several | - | - | -
Mannitol transport via diffusion (extracellular to periplasm) | D-Mannitol [extracellular space] <-> D-Mannitol [periplasm] | several | - | - | -
Ammonia transport via diffusion (extracellular to periplasm) | Ammonium [extracellular space] <-> Ammonium [periplasm] | several | - | none (spontaneous) | -
Nickel transport via diffusion (extracellular to periplasm) | Nickel [extracellular space] <-> Nickel [periplasm] | several | - | - | -
NMN transport via diffusion (extracellular to periplasm) | NMN [extracellular space] <-> NMN [periplasm] | several | - | - | -
Nitrite transport via diffusion (extracellular to periplasm) | Nitrite [extracellular space] <-> Nitrite [periplasm] | several | - | - | -
Phosphoenolpyruvate transport via diffusion extracellular to periplasm | Phosphoenolpyruvate [extracellular space] <-> Phosphoenolpyruvate [periplasm] | several | - | - | -
Ribose transport via diffusion (extracellular to periplasm) | D-Ribose [extracellular space] <-> D-Ribose [periplasm] | several | - | - | -
Salicin transport transport via diffusion extracellular to periplasm | Salicin [extracellular space] <-> Salicin [periplasm] | several | - | CHCC5614_ID_8_13 | -
L-serine transport via diffusion (extracellular to periplasm) | L-Serine [extracellular space] <-> L-Serine [periplasm] | several | - | - | -
Sulfate transport via diffusion (extracellular to periplasm) | Sulfate [extracellular space] <-> Sulfate [periplasm] | several | - | - | -
Spermidine transport via diffusion (extracellular to periplasm) | Spermidine [extracellular space] <-> Spermidine [periplasm] | several | - | - | -
Sucrose transport transport via diffusion (extracellular to periplasm) | Sucrose [extracellular space] <-> Sucrose [periplasm] | several | - | - | -
Tetrathionate transport via diffusion extracellular to periplasm | Tetrathionate [extracellular space] <-> Tetrathionate [periplasm] | several | - | - | -
D-xylose transport via diffusion (extracellular to periplasm) | D-Xylose [extracellular space] <-> D-Xylose [periplasm] | several | - | - | -